A KEGG organism pathway
Organism: Hevea brasiliensis (rubber tree) (Eukaryotes > Plants > Eudicots > Spurge family)
Projected from a reference pathway through KEGG orthologs, so not all of it need apply to this organism.

Reaction sequence 1
Step 1: Acetyl-[acyl-carrier protein] + Malonyl-[acyl-carrier protein] => Acetoacetyl-[acp]. Acetyl-[acyl-carrier protein] + Malonyl-[acyl-carrier protein] <=> Acetoacetyl-[acp] + CO2 + Acyl-carrier protein (R04355, EC 2.3.1.179). Catalysed by 3-oxoacyl-[acyl-carrier-protein] synthase II: 110634280, 110637077, 110642133, 110651308, 110652129, 110658951, 110661824, 110663817, 110665205.
Step 2: Acetoacetyl-[acp] => (3R)-3-Hydroxybutanoyl-[acyl-carrier protein]. (3R)-3-Hydroxybutanoyl-[acyl-carrier protein] + NADP+ <=> Acetoacetyl-[acp] + NADPH + H+ (R04533, EC 1.1.1.100). Catalysed by 3-oxoacyl-[acyl-carrier protein] reductase: 110640498, 110652392, 110659102, 110659103, 110660150.
Step 3: (3R)-3-Hydroxybutanoyl-[acyl-carrier protein] => But-2-enoyl-[acyl-carrier protein]. (3R)-3-Hydroxybutanoyl-[acyl-carrier protein] <=> But-2-enoyl-[acyl-carrier protein] + H2O (R04428, EC 4.2.1.59). Catalysed by 3-hydroxyacyl-[acyl-carrier-protein] dehydratase: 110633449, 110671620.
Step 4: But-2-enoyl-[acyl-carrier protein] => Butyryl-[acp]. Butyryl-[acp] + NAD+ <=> But-2-enoyl-[acyl-carrier protein] + NADH + H+ (R04429, EC 1.3.1.9). Catalysed by enoyl-[acyl-carrier protein] reductase I: 110638202, 110640193, 110647941, 110652690, 110652921. Alternatively: Butyryl-[acp] + NADP+ <=> But-2-enoyl-[acyl-carrier protein] + NADPH + H+ (R04430, EC 1.3.1.10, 1.3.1.-). Catalysed by enoyl-[acyl-carrier protein] reductase I: 110638202, 110640193, 110647941, 110652690, 110652921; mitochondrial enoyl-[acyl-carrier protein] reductase / trans-2-enoyl-CoA reductase: 110654459.
Step 5: Butyryl-[acp] + Malonyl-[acyl-carrier protein] => 3-Oxohexanoyl-[acp]. Butyryl-[acp] + Malonyl-[acyl-carrier protein] <=> 3-Oxohexanoyl-[acp] + CO2 + Acyl-carrier protein (R04952, EC 2.3.1.179). Catalysed by 3-oxoacyl-[acyl-carrier-protein] synthase II: 110634280, 110637077, 110642133, 110651308, 110652129, 110658951, 110661824, 110663817, 110665205.
Step 6: 3-Oxohexanoyl-[acp] => (3R)-3-Hydroxyhexanoyl-[acyl-carrier protein]. (3R)-3-Hydroxyhexanoyl-[acyl-carrier protein] + NADP+ <=> 3-Oxohexanoyl-[acp] + NADPH + H+ (R04953, EC 1.1.1.100). Catalysed by 3-oxoacyl-[acyl-carrier protein] reductase: 110640498, 110652392, 110659102, 110659103, 110660150.
Step 7: (3R)-3-Hydroxyhexanoyl-[acyl-carrier protein] => trans-Hex-2-enoyl-[acp]. (3R)-3-Hydroxyhexanoyl-[acyl-carrier protein] <=> trans-Hex-2-enoyl-[acp] + H2O (R04954, EC 4.2.1.59). Catalysed by 3-hydroxyacyl-[acyl-carrier-protein] dehydratase: 110633449, 110671620.
Step 8: trans-Hex-2-enoyl-[acp] => Hexanoyl-[acp]. Hexanoyl-[acp] + NAD+ <=> trans-Hex-2-enoyl-[acp] + NADH + H+ (R04955, EC 1.3.1.9). Catalysed by enoyl-[acyl-carrier protein] reductase I: 110638202, 110640193, 110647941, 110652690, 110652921. Alternatively: Hexanoyl-[acp] + NADP+ <=> trans-Hex-2-enoyl-[acp] + NADPH + H+ (R04956, EC 1.3.1.10, 1.3.1.-). Catalysed by enoyl-[acyl-carrier protein] reductase I: 110638202, 110640193, 110647941, 110652690, 110652921; mitochondrial enoyl-[acyl-carrier protein] reductase / trans-2-enoyl-CoA reductase: 110654459.
Step 9: Hexanoyl-[acp] + Malonyl-[acyl-carrier protein] => 3-Oxooctanoyl-[acp]. Hexanoyl-[acp] + Malonyl-[acyl-carrier protein] <=> 3-Oxooctanoyl-[acp] + CO2 + Acyl-carrier protein (R04957, EC 2.3.1.179). Catalysed by 3-oxoacyl-[acyl-carrier-protein] synthase II: 110634280, 110637077, 110642133, 110651308, 110652129, 110658951, 110661824, 110663817, 110665205.
Step 10: 3-Oxooctanoyl-[acp] => (3R)-3-Hydroxyoctanoyl-[acyl-carrier protein]. (3R)-3-Hydroxyoctanoyl-[acyl-carrier protein] + NADP+ <=> 3-Oxooctanoyl-[acp] + NADPH + H+ (R04536, EC 1.1.1.100). Catalysed by 3-oxoacyl-[acyl-carrier protein] reductase: 110640498, 110652392, 110659102, 110659103, 110660150.
Step 11: (3R)-3-Hydroxyoctanoyl-[acyl-carrier protein] => trans-Oct-2-enoyl-[acp]. (3R)-3-Hydroxyoctanoyl-[acyl-carrier protein] <=> trans-Oct-2-enoyl-[acp] + H2O (R04537, EC 4.2.1.59). Catalysed by 3-hydroxyacyl-[acyl-carrier-protein] dehydratase: 110633449, 110671620.
Step 12: trans-Oct-2-enoyl-[acp] => Octanoyl-[acp]. Octanoyl-[acp] + NAD+ <=> trans-Oct-2-enoyl-[acp] + NADH + H+ (R04958, EC 1.3.1.9). Catalysed by enoyl-[acyl-carrier protein] reductase I: 110638202, 110640193, 110647941, 110652690, 110652921. Alternatively: Octanoyl-[acp] + NADP+ <=> trans-Oct-2-enoyl-[acp] + NADPH + H+ (R04959, EC 1.3.1.10, 1.3.1.-). Catalysed by enoyl-[acyl-carrier protein] reductase I: 110638202, 110640193, 110647941, 110652690, 110652921; mitochondrial enoyl-[acyl-carrier protein] reductase / trans-2-enoyl-CoA reductase: 110654459.
Step 13: Octanoyl-[acp] + Malonyl-[acyl-carrier protein] => 3-Oxodecanoyl-[acp]. Octanoyl-[acp] + Malonyl-[acyl-carrier protein] <=> 3-Oxodecanoyl-[acp] + CO2 + Acyl-carrier protein (R04960, EC 2.3.1.179). Catalysed by 3-oxoacyl-[acyl-carrier-protein] synthase II: 110634280, 110637077, 110642133, 110651308, 110652129, 110658951, 110661824, 110663817, 110665205.
Step 14: 3-Oxodecanoyl-[acp] => (3R)-3-Hydroxydecanoyl-[acyl-carrier protein]. (3R)-3-Hydroxydecanoyl-[acyl-carrier protein] + NADP+ <=> 3-Oxodecanoyl-[acp] + NADPH (R04534, EC 1.1.1.100). Catalysed by 3-oxoacyl-[acyl-carrier protein] reductase: 110640498, 110652392, 110659102, 110659103, 110660150.
Step 15: (3R)-3-Hydroxydecanoyl-[acyl-carrier protein] => trans-Dec-2-enoyl-[acp]. (3R)-3-Hydroxydecanoyl-[acyl-carrier protein] <=> trans-Dec-2-enoyl-[acp] + H2O (R04535, EC 4.2.1.59). Catalysed by 3-hydroxyacyl-[acyl-carrier-protein] dehydratase: 110633449, 110671620.
Step 16: trans-Dec-2-enoyl-[acp] => Decanoyl-[acp]. Decanoyl-[acp] + NAD+ <=> trans-Dec-2-enoyl-[acp] + NADH + H+ (R04961, EC 1.3.1.9). Catalysed by enoyl-[acyl-carrier protein] reductase I: 110638202, 110640193, 110647941, 110652690, 110652921. Alternatively: Decanoyl-[acp] + NADP+ <=> trans-Dec-2-enoyl-[acp] + NADPH + H+ (R04962, EC 1.3.1.10, 1.3.1.-). Catalysed by enoyl-[acyl-carrier protein] reductase I: 110638202, 110640193, 110647941, 110652690, 110652921; mitochondrial enoyl-[acyl-carrier protein] reductase / trans-2-enoyl-CoA reductase: 110654459.
Step 17: Decanoyl-[acp] + Malonyl-[acyl-carrier protein] => 3-Oxododecanoyl-[acp]. Decanoyl-[acp] + Malonyl-[acyl-carrier protein] <=> 3-Oxododecanoyl-[acp] + CO2 + Acyl-carrier protein (R04963, EC 2.3.1.179). Catalysed by 3-oxoacyl-[acyl-carrier-protein] synthase II: 110634280, 110637077, 110642133, 110651308, 110652129, 110658951, 110661824, 110663817, 110665205.
Step 18: 3-Oxododecanoyl-[acp] => (3R)-3-Hydroxydodecanoyl-[acyl-carrier protein]. (3R)-3-Hydroxydodecanoyl-[acyl-carrier protein] + NADP+ <=> 3-Oxododecanoyl-[acp] + NADPH + H+ (R04964, EC 1.1.1.100). Catalysed by 3-oxoacyl-[acyl-carrier protein] reductase: 110640498, 110652392, 110659102, 110659103, 110660150.
Step 19: (3R)-3-Hydroxydodecanoyl-[acyl-carrier protein] => trans-Dodec-2-enoyl-[acp]. (3R)-3-Hydroxydodecanoyl-[acyl-carrier protein] <=> trans-Dodec-2-enoyl-[acp] + H2O (R04965, EC 4.2.1.59). Catalysed by 3-hydroxyacyl-[acyl-carrier-protein] dehydratase: 110633449, 110671620.
Step 20: trans-Dodec-2-enoyl-[acp] => Dodecanoyl-[acyl-carrier protein]. Dodecanoyl-[acyl-carrier protein] + NAD+ <=> trans-Dodec-2-enoyl-[acp] + NADH + H+ (R04724, EC 1.3.1.9). Catalysed by enoyl-[acyl-carrier protein] reductase I: 110638202, 110640193, 110647941, 110652690, 110652921. Alternatively: Dodecanoyl-[acyl-carrier protein] + NADP+ <=> trans-Dodec-2-enoyl-[acp] + NADPH + H+ (R04725, EC 1.3.1.10, 1.3.1.-). Catalysed by enoyl-[acyl-carrier protein] reductase I: 110638202, 110640193, 110647941, 110652690, 110652921; mitochondrial enoyl-[acyl-carrier protein] reductase / trans-2-enoyl-CoA reductase: 110654459.
Step 21: Dodecanoyl-[acyl-carrier protein] + Malonyl-[acyl-carrier protein] => 3-Oxotetradecanoyl-[acp]. Dodecanoyl-[acyl-carrier protein] + Malonyl-[acyl-carrier protein] <=> 3-Oxotetradecanoyl-[acp] + CO2 + Acyl-carrier protein (R04726, EC 2.3.1.179). Catalysed by 3-oxoacyl-[acyl-carrier-protein] synthase II: 110634280, 110637077, 110642133, 110651308, 110652129, 110658951, 110661824, 110663817, 110665205.
Step 22: 3-Oxotetradecanoyl-[acp] => (3R)-3-Hydroxytetradecanoyl-[acyl-carrier protein]. (3R)-3-Hydroxytetradecanoyl-[acyl-carrier protein] + NADP+ <=> 3-Oxotetradecanoyl-[acp] + NADPH + H+ (R04566, EC 1.1.1.100). Catalysed by 3-oxoacyl-[acyl-carrier protein] reductase: 110640498, 110652392, 110659102, 110659103, 110660150.
Step 23: (3R)-3-Hydroxytetradecanoyl-[acyl-carrier protein] => trans-Tetradec-2-enoyl-[acp]. (3R)-3-Hydroxytetradecanoyl-[acyl-carrier protein] <=> trans-Tetradec-2-enoyl-[acp] + H2O (R04568, EC 4.2.1.59). Catalysed by 3-hydroxyacyl-[acyl-carrier-protein] dehydratase: 110633449, 110671620.
Step 24: trans-Tetradec-2-enoyl-[acp] => Tetradecanoyl-[acp]. Tetradecanoyl-[acp] + NAD+ <=> trans-Tetradec-2-enoyl-[acp] + NADH + H+ (R04966, EC 1.3.1.9). Catalysed by enoyl-[acyl-carrier protein] reductase I: 110638202, 110640193, 110647941, 110652690, 110652921. Alternatively: Tetradecanoyl-[acp] + NADP+ <=> trans-Tetradec-2-enoyl-[acp] + NADPH + H+ (R04967, EC 1.3.1.10, 1.3.1.-). Catalysed by enoyl-[acyl-carrier protein] reductase I: 110638202, 110640193, 110647941, 110652690, 110652921; mitochondrial enoyl-[acyl-carrier protein] reductase / trans-2-enoyl-CoA reductase: 110654459.
Step 25: Tetradecanoyl-[acp] + Malonyl-[acyl-carrier protein] => 3-Oxohexadecanoyl-[acp]. Tetradecanoyl-[acp] + Malonyl-[acyl-carrier protein] <=> 3-Oxohexadecanoyl-[acp] + CO2 + Acyl-carrier protein (R04968, EC 2.3.1.179). Catalysed by 3-oxoacyl-[acyl-carrier-protein] synthase II: 110634280, 110637077, 110642133, 110651308, 110652129, 110658951, 110661824, 110663817, 110665205.
Step 26: 3-Oxohexadecanoyl-[acp] => (3R)-3-Hydroxypalmitoyl-[acyl-carrier protein]. (3R)-3-Hydroxypalmitoyl-[acyl-carrier protein] + NADP+ <=> 3-Oxohexadecanoyl-[acp] + NADPH + H+ (R04543, EC 1.1.1.100). Catalysed by 3-oxoacyl-[acyl-carrier protein] reductase: 110640498, 110652392, 110659102, 110659103, 110660150.
Step 27: (3R)-3-Hydroxypalmitoyl-[acyl-carrier protein] => trans-Hexadec-2-enoyl-[acp]. (3R)-3-Hydroxypalmitoyl-[acyl-carrier protein] <=> trans-Hexadec-2-enoyl-[acp] + H2O (R04544, EC 4.2.1.59). Catalysed by 3-hydroxyacyl-[acyl-carrier-protein] dehydratase: 110633449, 110671620.
Step 28: trans-Hexadec-2-enoyl-[acp] => Hexadecanoyl-[acp]. Hexadecanoyl-[acp] + NAD+ <=> trans-Hexadec-2-enoyl-[acp] + NADH + H+ (R04969, EC 1.3.1.9). Catalysed by enoyl-[acyl-carrier protein] reductase I: 110638202, 110640193, 110647941, 110652690, 110652921. Alternatively: Hexadecanoyl-[acp] + NADP+ <=> trans-Hexadec-2-enoyl-[acp] + NADPH + H+ (R04970, EC 1.3.1.10, 1.3.1.-). Catalysed by enoyl-[acyl-carrier protein] reductase I: 110638202, 110640193, 110647941, 110652690, 110652921; mitochondrial enoyl-[acyl-carrier protein] reductase / trans-2-enoyl-CoA reductase: 110654459.

Reaction sequence 2
Step 1: Palmitoyl-CoA => trans-Hexadec-2-enoyl-CoA. Palmitoyl-CoA + FAD <=> trans-Hexadec-2-enoyl-CoA + FADH2 (R01279, EC 1.3.3.6, 1.3.8.7). Catalysed by acyl-CoA oxidase: 110643547, 110646087, 110656587, 110663446, 110665409, 110666631, 110672722; acyl-CoA dehydrogenase: 110631437, 110633081.
Step 2: trans-Hexadec-2-enoyl-CoA <=> (S)-3-Hydroxyhexadecanoyl-CoA. (S)-3-Hydroxyhexadecanoyl-CoA <=> trans-Hexadec-2-enoyl-CoA + H2O (R04738, EC 4.2.1.17). Catalysed by enoyl-CoA hydratase: 110646216; enoyl-CoA hydratase/3-hydroxyacyl-CoA dehydrogenase: 110631424, 110633034, 110636151, 110661083.
Step 3: (S)-3-Hydroxyhexadecanoyl-CoA <=> 3-Oxopalmitoyl-CoA. (S)-3-Hydroxyhexadecanoyl-CoA + NAD+ <=> 3-Oxopalmitoyl-CoA + NADH + H+ (R04737, EC 1.1.1.211, 1.1.1.35). Catalysed by enoyl-CoA hydratase/3-hydroxyacyl-CoA dehydrogenase: 110631424, 110633034, 110636151, 110661083.
Step 4: 3-Oxopalmitoyl-CoA <=> Tetradecanoyl-CoA + Acetyl-CoA. Tetradecanoyl-CoA + Acetyl-CoA <=> CoA + 3-Oxopalmitoyl-CoA (R03991, EC 2.3.1.16). Catalysed by acetyl-CoA acyltransferase 1: 110641352, 110649087.
Step 5: Tetradecanoyl-CoA => trans-Tetradec-2-enoyl-CoA. Tetradecanoyl-CoA + FAD <=> trans-Tetradec-2-enoyl-CoA + FADH2 (R03990, EC 1.3.3.6, 1.3.8.7). Catalysed by acyl-CoA oxidase: 110643547, 110646087, 110656587, 110663446, 110665409, 110666631, 110672722; acyl-CoA dehydrogenase: 110631437, 110633081.
Step 6: trans-Tetradec-2-enoyl-CoA <=> (S)-3-Hydroxytetradecanoyl-CoA. (S)-3-Hydroxytetradecanoyl-CoA <=> trans-Tetradec-2-enoyl-CoA + H2O (R04740, EC 4.2.1.17). Catalysed by enoyl-CoA hydratase: 110646216; enoyl-CoA hydratase/3-hydroxyacyl-CoA dehydrogenase: 110631424, 110633034, 110636151, 110661083.
Step 7: (S)-3-Hydroxytetradecanoyl-CoA <=> 3-Oxotetradecanoyl-CoA. (S)-3-Hydroxytetradecanoyl-CoA + NAD+ <=> 3-Oxotetradecanoyl-CoA + NADH (R04739, EC 1.1.1.211, 1.1.1.35). Catalysed by enoyl-CoA hydratase/3-hydroxyacyl-CoA dehydrogenase: 110631424, 110633034, 110636151, 110661083.
Step 8: 3-Oxotetradecanoyl-CoA <=> Lauroyl-CoA + Acetyl-CoA. Lauroyl-CoA + Acetyl-CoA <=> CoA + 3-Oxotetradecanoyl-CoA (R03858, EC 2.3.1.16). Catalysed by acetyl-CoA acyltransferase 1: 110641352, 110649087.
Step 9: Lauroyl-CoA => 2-trans-Dodecenoyl-CoA. Lauroyl-CoA + FAD <=> 2-trans-Dodecenoyl-CoA + FADH2 (R03857, EC 1.3.3.6, 1.3.8.7). Catalysed by acyl-CoA oxidase: 110643547, 110646087, 110656587, 110663446, 110665409, 110666631, 110672722; acyl-CoA dehydrogenase: 110631437, 110633081.
Step 10: 2-trans-Dodecenoyl-CoA <=> (S)-3-Hydroxydodecanoyl-CoA. (S)-3-Hydroxydodecanoyl-CoA <=> 2-trans-Dodecenoyl-CoA + H2O (R04170, EC 4.2.1.17). Catalysed by enoyl-CoA hydratase: 110646216; enoyl-CoA hydratase/3-hydroxyacyl-CoA dehydrogenase: 110631424, 110633034, 110636151, 110661083.
Step 11: (S)-3-Hydroxydodecanoyl-CoA <=> 3-Oxododecanoyl-CoA. (S)-3-Hydroxydodecanoyl-CoA + NAD+ <=> 3-Oxododecanoyl-CoA + NADH + H+ (R04741, EC 1.1.1.211, 1.1.1.35). Catalysed by enoyl-CoA hydratase/3-hydroxyacyl-CoA dehydrogenase: 110631424, 110633034, 110636151, 110661083.
Step 12: 3-Oxododecanoyl-CoA <=> Decanoyl-CoA + Acetyl-CoA. Decanoyl-CoA + Acetyl-CoA <=> CoA + 3-Oxododecanoyl-CoA (R04742, EC 2.3.1.16). Catalysed by acetyl-CoA acyltransferase 1: 110641352, 110649087.
Step 13: Decanoyl-CoA => trans-Dec-2-enoyl-CoA. Decanoyl-CoA + FAD <=> trans-Dec-2-enoyl-CoA + FADH2 (R04754, EC 1.3.3.6, 1.3.8.7). Catalysed by acyl-CoA oxidase: 110643547, 110646087, 110656587, 110663446, 110665409, 110666631, 110672722; acyl-CoA dehydrogenase: 110631437, 110633081.
Step 14: trans-Dec-2-enoyl-CoA <=> (S)-Hydroxydecanoyl-CoA. (S)-Hydroxydecanoyl-CoA <=> trans-Dec-2-enoyl-CoA + H2O (R04744, EC 4.2.1.17). Catalysed by enoyl-CoA hydratase: 110646216; enoyl-CoA hydratase/3-hydroxyacyl-CoA dehydrogenase: 110631424, 110633034, 110636151, 110661083.
Step 15: (S)-Hydroxydecanoyl-CoA <=> 3-Oxodecanoyl-CoA. (S)-Hydroxydecanoyl-CoA + NAD+ <=> 3-Oxodecanoyl-CoA + NADH + H+ (R04743, EC 1.1.1.211, 1.1.1.35). Catalysed by enoyl-CoA hydratase/3-hydroxyacyl-CoA dehydrogenase: 110631424, 110633034, 110636151, 110661083.
Step 16: 3-Oxodecanoyl-CoA <=> Octanoyl-CoA + Acetyl-CoA. Octanoyl-CoA + Acetyl-CoA <=> CoA + 3-Oxodecanoyl-CoA (R03778, EC 2.3.1.16). Catalysed by acetyl-CoA acyltransferase 1: 110641352, 110649087.
Step 17: Octanoyl-CoA => trans-Oct-2-enoyl-CoA. Octanoyl-CoA + FAD <=> trans-Oct-2-enoyl-CoA + FADH2 (R03777, EC 1.3.3.6, 1.3.8.7). Catalysed by acyl-CoA oxidase: 110643547, 110646087, 110656587, 110663446, 110665409, 110666631, 110672722; acyl-CoA dehydrogenase: 110631437, 110633081.
Step 18: trans-Oct-2-enoyl-CoA <=> (S)-3-Hydroxyoctanoyl-CoA. (S)-3-Hydroxyoctanoyl-CoA <=> trans-Oct-2-enoyl-CoA + H2O (R04746, EC 4.2.1.17). Catalysed by enoyl-CoA hydratase: 110646216; enoyl-CoA hydratase/3-hydroxyacyl-CoA dehydrogenase: 110631424, 110633034, 110636151, 110661083.
Step 19: (S)-3-Hydroxyoctanoyl-CoA <=> 3-Oxooctanoyl-CoA. (S)-3-Hydroxyoctanoyl-CoA + NAD+ <=> 3-Oxooctanoyl-CoA + NADH + H+ (R04745, EC 1.1.1.211, 1.1.1.35). Catalysed by enoyl-CoA hydratase/3-hydroxyacyl-CoA dehydrogenase: 110631424, 110633034, 110636151, 110661083.
Step 20: 3-Oxooctanoyl-CoA <=> Hexanoyl-CoA + Acetyl-CoA. Hexanoyl-CoA + Acetyl-CoA <=> CoA + 3-Oxooctanoyl-CoA (R04747, EC 2.3.1.16). Catalysed by acetyl-CoA acyltransferase 1: 110641352, 110649087.
Step 21: Hexanoyl-CoA => trans-Hex-2-enoyl-CoA. Hexanoyl-CoA + FAD <=> trans-Hex-2-enoyl-CoA + FADH2 (R04751, EC 1.3.3.6, 1.3.8.7). Catalysed by acyl-CoA oxidase: 110643547, 110646087, 110656587, 110663446, 110665409, 110666631, 110672722; acyl-CoA dehydrogenase: 110631437, 110633081.
Step 22: trans-Hex-2-enoyl-CoA <=> (S)-Hydroxyhexanoyl-CoA. (S)-Hydroxyhexanoyl-CoA <=> trans-Hex-2-enoyl-CoA + H2O (R04749, EC 4.2.1.17). Catalysed by enoyl-CoA hydratase: 110646216; enoyl-CoA hydratase/3-hydroxyacyl-CoA dehydrogenase: 110631424, 110633034, 110636151, 110661083.
Step 23: (S)-Hydroxyhexanoyl-CoA <=> 3-Oxohexanoyl-CoA. (S)-Hydroxyhexanoyl-CoA + NAD+ <=> 3-Oxohexanoyl-CoA + NADH + H+ (R04748, EC 1.1.1.211, 1.1.1.35). Catalysed by enoyl-CoA hydratase/3-hydroxyacyl-CoA dehydrogenase: 110631424, 110633034, 110636151, 110661083.
Step 24: 3-Oxohexanoyl-CoA <=> Butanoyl-CoA + Acetyl-CoA. Acetyl-CoA + Butanoyl-CoA <=> CoA + 3-Oxohexanoyl-CoA (R01177, EC 2.3.1.16, 2.3.1.9). Catalysed by acetyl-CoA C-acetyltransferase: 110637243, 110641512, 110647342; acetyl-CoA acyltransferase 1: 110641352, 110649087.
Step 25: Butanoyl-CoA <=> Crotonoyl-CoA. Butanoyl-CoA + FAD <=> FADH2 + Crotonoyl-CoA (R01175, EC 1.3.3.6, 1.3.8.7). Catalysed by acyl-CoA oxidase: 110643547, 110646087, 110656587, 110663446, 110665409, 110666631, 110672722; acyl-CoA dehydrogenase: 110631437, 110633081.
Step 26: Crotonoyl-CoA <=> (S)-3-Hydroxybutanoyl-CoA. (S)-3-Hydroxybutanoyl-CoA <=> Crotonoyl-CoA + H2O (R03026, EC 4.2.1.17). Catalysed by enoyl-CoA hydratase: 110646216; enoyl-CoA hydratase/3-hydroxyacyl-CoA dehydrogenase: 110631424, 110633034, 110636151, 110661083.
Step 27: (S)-3-Hydroxybutanoyl-CoA <=> Acetoacetyl-CoA. (S)-3-Hydroxybutanoyl-CoA + NAD+ <=> Acetoacetyl-CoA + NADH + H+ (R01975, EC 1.1.1.35). Catalysed by enoyl-CoA hydratase/3-hydroxyacyl-CoA dehydrogenase: 110631424, 110633034, 110636151, 110661083.
Step 28: Acetoacetyl-CoA <=> Acetyl-CoA. 2 Acetyl-CoA <=> CoA + Acetoacetyl-CoA (R00238, EC 2.3.1.16, 2.3.1.9). Catalysed by acetyl-CoA C-acetyltransferase: 110637243, 110641512, 110647342; acetyl-CoA acyltransferase 1: 110641352, 110649087.

Reaction sequence 3 (genes listed for only part of it)
Step 1: Acetyl-CoA => Malonyl-CoA. ATP + Acetyl-CoA + HCO3- <=> ADP + Orthophosphate + Malonyl-CoA (R00742, EC 6.4.1.2). Catalysed by acetyl-CoA carboxylase, biotin carboxylase subunit: 110653490; acetyl-CoA carboxylase carboxyl transferase subunit alpha: 110643789, 110644570, 110667974; acetyl-CoA carboxylase carboxyl transferase subunit beta: accD (10351913), 110668831; acetyl-CoA carboxylase biotin carboxyl carrier protein: 110639096, 110658908, 110659346, 110659919, 110669792, 110670220; acetyl-CoA carboxylase / biotin carboxylase 1: 110646114, 110669247.
Step 2: Malonyl-CoA => Malonyl-[acyl-carrier protein]. Malonyl-CoA + Acyl-carrier protein <=> CoA + Malonyl-[acyl-carrier protein] (R01626, EC 2.3.1.39). Catalysed by [acyl-carrier-protein] S-malonyltransferase: 110666340.
Step 3: From the substrate of step 1: Acetyl-CoA => Acetyl-[acyl-carrier protein]. Reaction R01624. No gene is listed for this step.
Step 4: Acetyl-[acyl-carrier protein] + Malonyl-[acyl-carrier protein] => Acetoacetyl-[acp]. Reaction R04355 (110634280, 110637077, 110642133, 110651308, 110652129, 110658951, 110661824, 110663817, 110665205), as in step 1 of reaction sequence 1.
  Alternative to steps 3-4: Acetyl-CoA + Malonyl-[acyl-carrier protein] => Acetoacetyl-[acp]. Acetyl-CoA + Malonyl-[acyl-carrier protein] <=> Acetoacetyl-[acp] + CoA + CO2 (R10707, EC 2.3.1.180). Catalysed by 3-oxoacyl-[acyl-carrier-protein] synthase III: 110631817, 110650220.

Reaction sequence 4 (genes listed for only part of it)
Step 1: (6Z,9Z,12Z,15Z,18Z,21Z)-Tetracosahexaenoyl-CoA => (2E,6Z,9Z,12Z,15Z,18Z,21Z)-Tetracosaheptaenoyl-CoA. (6Z,9Z,12Z,15Z,18Z,21Z)-Tetracosahexaenoyl-CoA + Oxygen <=> (2E,6Z,9Z,12Z,15Z,18Z,21Z)-Tetracosaheptaenoyl-CoA + Hydrogen peroxide (R07934, EC 1.3.3.6). Catalysed by acyl-CoA oxidase: 110643547, 110646087, 110656587, 110663446, 110665409, 110666631, 110672722.
Step 2: (2E,6Z,9Z,12Z,15Z,18Z,21Z)-Tetracosaheptaenoyl-CoA => (3R,6Z,9Z,12Z,15Z,18Z,21Z)-3-Hydroxytetracosahexaenoyl-CoA. Reaction R07935. No gene is listed for this step.
Step 3: (3R,6Z,9Z,12Z,15Z,18Z,21Z)-3-Hydroxytetracosahexaenoyl-CoA => (6Z,9Z,12Z,15Z,18Z,21Z)-3-Oxotetracosahexaenoyl-CoA. Reaction R07936. No gene is listed for this step.
Step 4: (6Z,9Z,12Z,15Z,18Z,21Z)-3-Oxotetracosahexaenoyl-CoA => (4Z,7Z,10Z,13Z,16Z,19Z)-Docosahexaenoyl-CoA. (4Z,7Z,10Z,13Z,16Z,19Z)-Docosahexaenoyl-CoA + Acetyl-CoA <=> CoA + (6Z,9Z,12Z,15Z,18Z,21Z)-3-Oxotetracosahexaenoyl-CoA (R07937, EC 2.3.1.16). Catalysed by acetyl-CoA acyltransferase 1: 110641352, 110649087.
Step 5: New starting compound: (6Z,9Z,12Z,15Z,18Z)-Tetracosapentaenoyl-CoA => (2E,6Z,9Z,12Z,15Z,18Z)-Tetracosahexaenoyl-CoA. (6Z,9Z,12Z,15Z,18Z)-Tetracosapentaenoyl-CoA + Oxygen <=> (2E,6Z,9Z,12Z,15Z,18Z)-Tetracosahexaenoyl-CoA + Hydrogen peroxide (R07950, EC 1.3.3.6). Catalysed by acyl-CoA oxidase: 110643547, 110646087, 110656587, 110663446, 110665409, 110666631, 110672722.
Step 6: (2E,6Z,9Z,12Z,15Z,18Z)-Tetracosahexaenoyl-CoA => (3R,6Z,9Z,12Z,15Z,18Z)-3-Hydroxytetracosapentaenoyl-CoA. Reaction R07951. No gene is listed for this step.
Step 7: (3R,6Z,9Z,12Z,15Z,18Z)-3-Hydroxytetracosapentaenoyl-CoA => (6Z,9Z,12Z,15Z,18Z)-3-Oxotetracosapentaenoyl-CoA. Reaction R07952. No gene is listed for this step.
Step 8: (6Z,9Z,12Z,15Z,18Z)-3-Oxotetracosapentaenoyl-CoA => (4Z,7Z,10Z,13Z,16Z)-Docosapentaenoyl-CoA. (4Z,7Z,10Z,13Z,16Z)-Docosapentaenoyl-CoA + Acetyl-CoA <=> CoA + (6Z,9Z,12Z,15Z,18Z)-3-Oxotetracosapentaenoyl-CoA (R07953, EC 2.3.1.16). Catalysed by acetyl-CoA acyltransferase 1: 110641352, 110649087.

Further reactions
  trans-Hex-2-enoyl-CoA => Hexanoyl-CoA. trans-Hex-2-enoyl-CoA + NADPH + H+ <=> Hexanoyl-CoA + NADP+ (R06985, EC 1.3.1.38). Catalysed by mitochondrial enoyl-[acyl-carrier protein] reductase / trans-2-enoyl-CoA reductase: 110654459.
  trans-Oct-2-enoyl-CoA => Octanoyl-CoA. Octanoyl-CoA + NADP+ <=> trans-Oct-2-enoyl-CoA + NADPH + H+ (R03776, EC 1.3.1.38). Catalysed by mitochondrial enoyl-[acyl-carrier protein] reductase / trans-2-enoyl-CoA reductase: 110654459.
  trans-Dec-2-enoyl-CoA => Decanoyl-CoA. Decanoyl-CoA + NADP+ <=> trans-Dec-2-enoyl-CoA + NADPH + H+ (R04753, EC 1.3.1.38). Catalysed by mitochondrial enoyl-[acyl-carrier protein] reductase / trans-2-enoyl-CoA reductase: 110654459.
  2-trans-Dodecenoyl-CoA => Lauroyl-CoA. Lauroyl-CoA + NADP+ <=> 2-trans-Dodecenoyl-CoA + NADPH + H+ (R03856, EC 1.3.1.38). Catalysed by mitochondrial enoyl-[acyl-carrier protein] reductase / trans-2-enoyl-CoA reductase: 110654459.
  trans-Tetradec-2-enoyl-CoA => Tetradecanoyl-CoA. Tetradecanoyl-CoA + NADP+ <=> trans-Tetradec-2-enoyl-CoA + NADPH + H+ (R03989, EC 1.3.1.38). Catalysed by mitochondrial enoyl-[acyl-carrier protein] reductase / trans-2-enoyl-CoA reductase: 110654459.
  trans-Hexadec-2-enoyl-CoA => Palmitoyl-CoA. Palmitoyl-CoA + NADP+ <=> trans-Hexadec-2-enoyl-CoA + NADPH + H+ (R01278, EC 1.3.1.38). Catalysed by mitochondrial enoyl-[acyl-carrier protein] reductase / trans-2-enoyl-CoA reductase: 110654459.
  Hexadecanoic acid => Palmitoyl-CoA. ATP + Hexadecanoic acid + CoA <=> AMP + Palmitoyl-CoA + Diphosphate (R01280, EC 6.2.1.3). Catalysed by long-chain-fatty-acid---CoA ligase: 110632809, 110634987, 110637040, 110637470, 110638544, 110640422, 110641509, 110643822, 110649233, 110660028, 110660353, 110660546, 110665628, 110670713, 110673174.
  Hexadecanoyl-[acp] => Hexadecanoic acid. Hexadecanoyl-[acp] + H2O <=> Acyl-carrier protein + Hexadecanoic acid (R01706, EC 3.1.2.14). Catalysed by fatty acyl-ACP thioesterase B: 110631965, 110645490, 110655148, 110659295.
  Hexadecanoyl-[acp] => 3-Oxostearoyl-[acp]. Hexadecanoyl-[acp] + Malonyl-[acyl-carrier protein] <=> 3-Oxostearoyl-[acp] + Acyl-carrier protein + CO2 (R07762, EC 2.3.1.179). Catalysed by 3-oxoacyl-[acyl-carrier-protein] synthase II: 110634280, 110637077, 110642133, 110651308, 110652129, 110658951, 110661824, 110663817, 110665205.
  3-Oxostearoyl-[acp] => (3R)-3-Hydroxyoctadecanoyl-[acyl-carrier protein]. 3-Oxostearoyl-[acp] + NADPH + H+ <=> (3R)-3-Hydroxyoctadecanoyl-[acyl-carrier protein] + NADP+ (R07763, EC 1.1.1.100). Catalysed by 3-oxoacyl-[acyl-carrier protein] reductase: 110640498, 110652392, 110659102, 110659103, 110660150.
  (3R)-3-Hydroxyoctadecanoyl-[acyl-carrier protein] => (2E)-Octadecenoyl-[acp]. (3R)-3-Hydroxyoctadecanoyl-[acyl-carrier protein] <=> (2E)-Octadecenoyl-[acp] + H2O (R07764, EC 2.3.1.-, 4.2.1.-). Catalysed by 3-hydroxyacyl-[acyl-carrier-protein] dehydratase: 110633449, 110671620.
  (2E)-Octadecenoyl-[acp] => Octadecanoyl-[acyl-carrier protein]. (2E)-Octadecenoyl-[acp] + NADH + H+ <=> Octadecanoyl-[acyl-carrier protein] + NAD+ (R07765, EC 1.3.1.9). Catalysed by enoyl-[acyl-carrier protein] reductase I: 110638202, 110640193, 110647941, 110652690, 110652921.
  Links Octadecanoyl-[acyl-carrier protein] and Oleoyl-[acyl-carrier protein]. Octadecanoyl-[acyl-carrier protein] + 2 Reduced ferredoxin + Oxygen + 2 H+ <=> Oleoyl-[acyl-carrier protein] + 2 Oxidized ferredoxin + 2 H2O (R03370, EC 1.14.19.2). Catalysed by acyl-[acyl-carrier protein] desaturase: 110632820, 110636489, 110640820, 110642681, 110654927, 110670883.
  Palmitoyl-CoA => Hexadecanoic acid. Palmitoyl-CoA + H2O <=> CoA + Hexadecanoic acid (R01274, EC 3.1.2.22). Catalysed by palmitoyl-protein thioesterase: 110654720, 110657751, 110661407.
  3-Oxostearoyl-CoA => 3-Hydroxyoctadecanoyl-CoA. 3-Oxostearoyl-CoA + NADPH + H+ <=> 3-Hydroxyoctadecanoyl-CoA + NADP+ (R07759, EC 1.1.1.330). Catalysed by 17beta-estradiol 17-dehydrogenase / very-long-chain 3-oxoacyl-CoA reductase: 110646031, 110646036, 110655467, 110655468.
  3-Hydroxyoctadecanoyl-CoA => (2E)-Octadecenoyl-CoA. 3-Hydroxyoctadecanoyl-CoA <=> (2E)-Octadecenoyl-CoA + H2O (R07760, EC 4.2.1.134). Catalysed by very-long-chain (3R)-3-hydroxyacyl-CoA dehydratase: 110651448, 110660241.
  (2E)-Octadecenoyl-CoA => Stearoyl-CoA. (2E)-Octadecenoyl-CoA + NADPH + H+ <=> Stearoyl-CoA + NADP+ (R07761, EC 1.3.1.93). Catalysed by very-long-chain enoyl-CoA reductase: 110645712, 110649118.
  Links Oleoyl-CoA and Linoleoyl-CoA. Oleoyl-CoA + 2 Ferrocytochrome b5 + Oxygen + 2 H+ <=> Linoleoyl-CoA + 2 Ferricytochrome b5 + 2 H2O (R11043, EC 1.14.19.6). Catalysed by omega-6 fatty acid desaturase / acyl-lipid omega-6 desaturase (Delta-12 desaturase): 110635031, 110638358, 110650724.
  Malonate => Malonyl-CoA. ATP + Malonate + CoA <=> AMP + Diphosphate + Malonyl-CoA (R12300, EC 6.2.1.76, 6.2.1.-). Catalysed by malonyl-CoA/methylmalonyl-CoA synthetase: 110639934.

The pathway described above: Fatty acid metabolism - Hevea brasiliensis (rubber tree)
KEGG pathway hbr01212
Class: Pathway map

Modules complete in this genome
  beta-Oxidation, acyl-CoA synthesis (M00086)
  Fatty acid elongation in endoplasmic reticulum (M00415)
  Fatty acid biosynthesis, initiation (M00082)
  Fatty acid biosynthesis, elongation (M00083)
  beta-Oxidation (M00087)

Related pathways
  Citrate cycle (TCA cycle)
